One subsystem of SRR22360824_bin.10 (ParkinsonLab/Chicken_microbiome), a genome-scale metabolic model of an organism or community that the file does not name: 8 reactions and 3 genes.

reaction | equation | compartment | EC | gene rule | PMID
L-Tryptophan:2-oxoglutarate aminotransferase | 2-Oxoglutarate + L-Tryptophan ⇌ L-Glutamate + Indolepyruvate | cytosol | 2.6.1.1, 2.6.1.57, 2.6.1.27 | k141_91429_4304_3162 | -
5-Hydroxy-L-tryptophan:2-oxoglutarate aminotransferase | 2-Oxoglutarate + 5-Hydroxy-L-tryptophan ⇌ L-Glutamate + 5-Hydroxyindolepyruvate | cytosol | 2.6.1.1, 2.6.1.57, 2.6.1.27 | k141_91429_4304_3162 | -
(E)-cinnamoyl-CoA:(R)-phenyllactate CoA-transferase | H+ + PLCT + Cinnamoyl-CoA → (E)-Cinnamate + (R)-Phenyllactyl-CoA | cytosol | 2.8.3.17 | k141_52330_1611_490 | -
3-(aryl)acrylate reductase | (E)-Cinnamate + ETF-Reduced → H+ + ETF-Oxidized + Phenylpropanoate | cytosol | 1.3.8.15 | k141_196777_7118_8248 | -
3-(aryl)acryloyl-CoA:(R)-3-(aryl)lactate CoA-transferase | Indolelactate + (E)-3-(indol-3-yl)acryloyl-CoA ⇌ (R)-3-(indol-3-yl)lactoyl-CoA + (2E)-3-(1H-indol-3-yl)prop-2-enoate | cytosol | 2.8.3.17 | k141_52330_1611_490 | -
3-(aryl)acrylate reductase | ETF-Reduced + (2E)-3-(1H-indol-3-yl)prop-2-enoate → H+ + ETF-Oxidized + 3-(1H-indol-3-yl)propanoate | cytosol | 1.3.8.15 | k141_196777_7118_8248 | -
3-(aryl)acryloyl-CoA:(R)-3-(aryl)lactate CoA-transferase | 4-Coumaroyl-CoA + (R)-3-(4-Hydroxyphenyl)lactate ⇌ 4-Coumarate + (2R)-2-hydroxy-3-(4-hydroxyphenyl)propanoyl-CoA | cytosol | 2.8.3.17 | k141_52330_1611_490 | -
3-(aryl)acrylate reductase | ETF-Reduced + 4-Coumarate → H+ + ETF-Oxidized + Phloretate | cytosol | 1.3.8.15 | k141_196777_7118_8248 | -

Subsystem: PWY-8017-2